AGORA2 Enterococcus faecalis ERV63, a genome-scale metabolic model of Enterococcus faecalis ERV63: subsystems with one or two reactions

1. 3-cyano-L-alanine carboxy-lyase (3-aminopropiononitrile-forming)
   L-3-Cyanoalanine + 2 H+ <-> 3-Aminopropiononitrile + CO2  (cytosol)
   Genes: WP_002355939.1
2. (Z)-phenylacetaldehyde-oxime hydro-lyase
   (Z)-Phenylacetaldehyde oxime <-> Benzyl cyanide + H2O  (cytosol)
   Genes: WP_002415897.1 or HMPREF1336_RS11210
Subsystem: Cyanoamino acid metabolism

1. 3-Hydroxypropionyl-CoA hydro-lyase
   3-hydroxypropanoyl-CoA(4-) <-> H2O + acryloyl-CoA(4-)  (cytosol)
   Genes: WP_002357164.1
Subsystem: Carbon fixation pathways in prokaryotes

1. 4-Nitrophenyl phosphate phosphohydrolase, EC 3.1.3.1, 3.1.3.2, 3.1.3.41
   4-nitrophenyl phosphate(2-) + H2O -> H+ + phosphate + 4-Hydroxynitrobenzene, p-Nitrophenol  (cytosol)
   Genes: HMPREF1336_RS04350 or WP_010715449.1 or WP_002361977.1
Subsystem: Aminobenzoate degradation

1. 6-phospho-3-hexuloisomerase, EC 5.3.1.27
   D-arabino-6-Phospho-hex-3-ulose <-> D-Fructose 6-phosphate  (cytosol)
   Genes: HMPREF1336_RS11750 or WP_002382853.1
Subsystem: Methane metabolism

1. acetyl-CoA:pseudotropine O-acetyltransferase
   Acetyl-CoA + Pseudotropine <-> Acetylpseudotropine + CoA  (cytosol)
   Genes: HMPREF1336_RS08115
2. acyl-CoA:pseudotropine O-acyltransferase
   Acyl coenzyme A + Pseudotropine <-> CoA + H+ + O-Acylpseudotropine  (cytosol)
   Genes: HMPREF1336_RS08115
Subsystem: Tropane, piperidine and pyridine alkaloid biosynthesis

1. L-ascorbate 6-phosphate lactonase, EC 3.1.1.-
   L-ascorbate-6-phosphate + H2O -> 3-keto-L-gulonate-6-phosphate + H+  (cytosol)
   Genes: HMPREF1336_RS10405
2. galactarate dehydratase, EC 4.2.1.42
   D-Galactarate -> 5-Dehydro-4-deoxy-D-glucarate + H2O  (cytosol)
   Genes: WP_002359895.1 or HMPREF1336_RS12795 or HMPREF1336_RS12705 or WP_002383751.1
Subsystem: Ascorbate and aldarate metabolism

1. biuret amidohydrolase
   Biuret + H2O <-> Allophanate + Ammonium  (cytosol)
   Genes: HMPREF1336_RS14440 or WP_002371656.1 or HMPREF1336_RS14165 or WP_002383270.1
2. Biuret amidohydrolase
   Biuret + H2O + H+ <-> CO2 + Ammonium + Urea  (cytosol)
   Genes: HMPREF1336_RS14165 or WP_002371656.1 or WP_002383270.1 or HMPREF1336_RS14440
Subsystem: Atrazine degradation

1. (3S)-citryl-CoA oxaloacetate-lyase (acetyl-CoA-forming)
   (3S)-Citryl-CoA <-> Acetyl-CoA + H+ + Oxaloacetate  (cytosol)
   Genes: WP_002415850.1
2. methyloxaloacetate carboxy-lyase (2-oxobutanoate-forming)
   2-Oxobutanoate + CO2 <-> H+ + Methyloxaloacetate  (cytosol)
   Genes: WP_002355778.1 or HMPREF1336_RS06295
Subsystem: C5-branched dibasic acid metabolism

1. Caffeate carboxy-lyase
   trans-caffeate + H+ <-> 3,4-Dihydroxystyrene + CO2  (cytosol)
   Genes: WP_002355939.1
Subsystem: Caffeine metabolism

1. 4-Carboxymethyl-4-methylbut-2-en-1,4-olide methylmutase
   4-Methylmuconolactone <-> 3-Methylmuconolactone  (cytosol)
   Genes: WP_002365766.1
Subsystem: Toluene degradation

1. 2,3-Dimethylmalate pyruvate-lyase
   2,3-Dimethylmalate <-> Propionate + Pyruvate  (cytosol)
   Genes: WP_002373211.1
Subsystem: Nicotine degradation

1. 2, 3-Dioxo-L-Gulonate Decarboxylase (L-Lyxonate-Forming), EC 4.1.1.-
   (4R,5S)-4,5,6-trihydroxy-2,3-dioxohexanoate + H2O -> CO2 + L-lyxonate  (cytosol)
   Genes: WP_002355939.1
2. 2, 3-Dioxo-L-Gulonate Decarboxylase (L-Xylonate-Forming), EC 4.1.1.-
   (4R,5S)-4,5,6-trihydroxy-2,3-dioxohexanoate + H2O -> CO2 + L-xylonate  (cytosol)
   Genes: WP_002355939.1
Subsystem: Vitamin C metabolism

1. B-galactosidase (Lactulose)
   H2O + Lactulose -> D-Fructose + D-Galactose  (cytosol)
   Genes: 1134793.3.1333_15.peg or 1134793.3.387_15.peg
Subsystem: Heparan sulfate degradation

1. Glycodeoxycholate hydrolysis by bile salt hydrolase (EC 3.5.1.24)
   Glycodeoxycholic Acid + H2O -> deoxycholic acid + Glycine + H+  (extracellular space)
   Genes: WP_002382428.1 or WP_002382241.1 or WP_002383874.1 or WP_002357562.1 or WP_002382643.1 or WP_002366997.1 or WP_002417045.1 or WP_002382620.1
2. Taurodeoxycholate hydrolysis by bile salt hydrolase (EC 3.5.1.24)
   H2O + Taurodeoxycholic acid -> deoxycholic acid + Taurine  (extracellular space)
   Genes: WP_002417045.1 or WP_002382620.1 or WP_002382428.1 or WP_002382241.1 or WP_002383874.1 or WP_002357562.1 or WP_002382643.1 or WP_002366997.1
Subsystem: Bile acid metabolism

1. geranyl-diphosphate diphosphate-lyase [(3R)-linalool-forming]
   Geranyl diphosphate + H2O <-> (3R)-Linalool + Diphosphate  (cytosol)
   Genes: HMPREF1336_RS06475 or WP_002355823.1
2. geranial:NAD+ oxidoreductase
   H2O + NAD+ + trans-Citral <-> Geranic acid + 2 H+ + NADH  (cytosol)
   Genes: HMPREF1336_RS10130 or WP_002382160.1
Subsystem: Geraniol degradation

1. glutamyl-tRNA reductase, EC 1.2.1.70
   L-Glutamyl-tRNA(Glu) + H+ + NADPH -> L-Glutamate 1-semialdehyde + NADP+ + tRNA (Glu)  (cytosol)
2. Glutamyl-tRNA synthetase, EC 6.1.1.17
   ATP + L-glutamate + tRNA (Glu) -> AMP + L-Glutamyl-tRNA(Glu) + Diphosphate  (cytosol)
   Genes: HMPREF1336_RS17040
Subsystem: tRNA Charging

1. GTP Cyclohydrolase I, EC 3.5.4.16
   GTP + H2O -> 7,8-dihydroneopterin 3-triphosphate(4-) + Formate + H+  (cytosol)
   Genes: 1134793.3.2151_1.peg
Subsystem: Tetrahydrobiopterin metabolism

1. 2-Hydroxy-3-carboxy-6-oxo-7-methylocta-2,4-dienoate carboxy-lyase
   2-Hydroxy-3-carboxy-6-oxo-7-methylocta-2,4-dienoate + H+ <-> 2-Hydroxy-6-oxo-7-methylocta-2,4-dienoate + CO2  (cytosol)
   Genes: WP_002355939.1
Subsystem: Xylene degradation

1. Beta-Galactosidase, EC 3.2.1.23
   gibberellin A1(1-) + H2O -> GA2 + D-Galactose  (cytosol)
   Genes: HMPREF1336_RS07445 or WP_033591986.1
Subsystem: Glycosphingolipid metabolism

1. isochorismatase, EC 3.3.2.1
   H2O + Isochorismate -> 2,3-Dihydro-2,3-dihydroxybenzoate + Pyruvate  (cytosol)
   Genes: WP_002383189.1 or HMPREF1336_RS14260
Subsystem: Biosynthesis of siderophore group nonribosomal peptides

1. 3-deoxy-manno-octulosonate cytidylyltransferase, EC 2.7.7.38
   CTP + 3-Deoxy-D-manno-2-octulosonate -> CMP-3-deoxy-D-manno-octulosonate + Diphosphate  (cytosol)
   Genes: HMPREF1336_RS06730 or WP_002359680.1
2. dTDP-4-dehydrorhamnose reductase, reversible, EC 1.1.1.133
   dTDP-4-dehydro-6-deoxy-L-mannose(2-) + H+ + NADPH <-> dTDP-L-rhamnose + NADP+  (cytosol)
   Genes: HMPREF1336_RS12710 or HMPREF1336_RS12710
Subsystem: Lipopolysaccharide biosynthesis

1. [Protein]-L-serine epimerase
   Protein serine <-> [Protein]-D-serine  (cytosol)
   Genes: WP_010773471.1 or HMPREF1336_RS10425
2. ATP:protein-L-histidine N(pi)-phosphotransferase
   ATP + Protein histidine -> ADP + H+ + Protein N-pros-phosphohistidine  (cytosol)
   Genes: WP_002357064.1 or HMPREF1336_RS13150
Subsystem: Histone phosphorylation

1. cis-2-Methyl-5-isopropylhexa-2,5-dienal dehydrogenase
   cis-2-Methyl-5-isopropylhexa-2,5-dienal + H2O + NAD+ <-> cis-2-Methyl-5-isopropylhexa-2,5-dienoic acid + 2 H+ + NADH  (cytosol)
   Genes: WP_002382160.1 or HMPREF1336_RS10130
2. trans-2-Methyl-5-isopropylhexa-2,5-dienal dehydrogenase
   H2O + NAD+ + trans-2-Methyl-5-isopropylhexa-2,5-dienal <-> 2 H+ + NADH + trans-2-Methyl-5-isopropylhexa-2,5-dienoic acid  (cytosol)
   Genes: HMPREF1336_RS10130 or WP_002382160.1
Subsystem: Limonene and pinene degradation

1. N-Methyl-2-oxoglutaramate methylamidohydrolase
   H2O + N-Methyl-2-oxoglutaramate <-> 2-Oxoglutarate + methylammonium  (cytosol)
   Genes: WP_002416942.1 or WP_002383254.1 or WP_002383007.1 or WP_002417332.1
Subsystem: Primary amine metabolism

1. 3-oxopropanoate synthase, EC 4.1.1.-
   Acetaldehyde + CO2 -> H+ + 3-oxopropanoate  (cytosol)
   Genes: WP_002355939.1
Subsystem: Chloroalkane and chloroalkene degradation

1. Oxaloacetate Decarboxylase, EC 1.1.1.38, 1.1.1.40, 4.1.1.-, 4.1.1.3
   H+ + Oxaloacetate -> CO2 + Pyruvate  (cytosol)
   Genes: HMPREF1336_RS11935 or HMPREF1336_RS11895 or HMPREF1336_RS11900 or HMPREF1336_RS11940 or (HMPREF1336_RS06295 or WP_002355778.1)
2. ATP:(R)-Glycerate 3-Phosphotransferase Ec:2.7.1.31
   ATP + D-glycerate -> 3-Phospho-D-glycerate + ADP + H+  (cytosol)
   Genes: HMPREF1336_RS06190 or WP_002382633.1 or HMPREF1336_RS18320
Subsystem: Unassigned

1. Inorganic Diphosphatase, EC 3.6.1.1
   H2O + Diphosphate -> H+ + 2 phosphate  (cytosol)
   Genes: HMPREF1336_RS08355 or WP_002360265.1
Subsystem: Oxidative phosphorylation

1. RE1944, EC 2.3.1.65
   ATP + Lipoate <-> lipoyl-AMP(1-) + Diphosphate  (cytosol)
   Genes: HMPREF1336_RS05740 or HMPREF1336_RS05260
Subsystem: Lipoate metabolism

1. Hypotaurine:NAD+ Oxidoreductase
   H2O + Hypotaurine + NAD+ <-> H+ + NADH + Taurine  (cytosol)
   Genes: WP_002354732.1
2. L-arginine:taurine amidinotransferase
   L-arginine + Taurine <-> Ornithine + Taurocyamine  (cytosol)
   Genes: HMPREF1336_RS06580
Subsystem: Taurine and hypotaurine metabolism

1. ATP:Pantothenate 4-Phosphotransferase, EC 2.7.1.33
   N-[(R)-pantothenoyl]-L-cysteinate + ATP <-> N-((R)-4-Phosphopantothenoyl)-L-cysteine + ADP + H+  (cytosol)
   Genes: HMPREF1336_RS16630
Subsystem: CoA catabolism

1. Alcohol Dehydrogenase Bile Acid Biosynthesis
   NAD+ + 5beta-cholestane-3alpha,7alpha,26-triol <-> H+ + NADH + 3alpha,7alpha-dihydroxy-5beta-cholestan-26-al  (cytosol)
   Genes: WP_002359028.1 or HMPREF1336_RS10900 or HMPREF1336_RS06280 or HMPREF1336_RS08245 or WP_002382342.1
Subsystem: Bile acid synthesis